Purine and Pyrimidine Biosynthesis in an organism or community that the file does not name
Subsystem of iGC535_HighFructose (cristalzucsd/Nitrosomonaseuropaea), a genome-scale metabolic model of an organism or community that the file does not name. It holds 23 reactions and 25 genes.
The model file names no subsystems; reactions are grouped by the subsystem or pathway that their identifiers have in BiGG, VMH, KEGG or MetaCyc, so a group may be only a fragment of its pathway.

1. Adenylosuccinate synthase (ADSS), EC 6.3.4.4
   L-Aspartate + GTP + IMP -> N6-(1,2-Dicarboxyethyl)-AMP + GDP + 2 H+ + Phosphate  (cytosol)
   Genes: ALW85_RS06670

2. Adenylsuccinate lyase (ADSL1r), EC 4.3.2.2
   N6-(1,2-Dicarboxyethyl)-AMP -> AMP + Fumarate  (cytosol)
   Genes: ALW85_RS10150

3. Aspartate carbamoyltransferase (ASPCT), EC 2.1.3.2
   L-Aspartate + Carbamoyl phosphate -> N-Carbamoyl-L-aspartate + H+ + Phosphate  (cytosol)
   Genes: ALW85_RS08685

4. Dihydroorotase (DHORTS), EC 3.5.2.3
   (S)-Dihydroorotate + H2O <-> N-Carbamoyl-L-aspartate + H+  (cytosol)
   Genes: ALW85_RS03805 and ALW85_RS08680

5. CTP synthase (glutamine) (CTPS2), EC 6.3.4.2
   ATP + L-Glutamine + H2O + UTP -> ADP + CTP + L-Glutamate + 2 H+ + Phosphate  (cytosol)
   Genes: ALW85_RS05440

6. Dihydroorotic acid (menaquinone-8) (DHORD5)
   (S)-Dihydroorotate + Menaquinone 8 -> Menaquinol 8 + Orotate  (cytosol)
   Genes: (ALW85_RS03570 and ALW85_RS03575) or (ALW85_RS05280 and ALW85_RS05295 and ALW85_RS05300)

7. Orotate phosphoribosyltransferase (ORPT), EC 2.4.2.10
   Orotidine 5'-phosphate + Diphosphate <-> Orotate + 5-Phospho-alpha-D-ribose 1-diphosphate  (cytosol)
   Genes: ALW85_RS09025

8. Glutamine phosphoribosyldiphosphate amidotransferase (GLUPRT), EC 2.4.2.14
   L-Glutamine + H2O + 5-Phospho-alpha-D-ribose 1-diphosphate -> L-Glutamate + Diphosphate + 5-Phospho-beta-D-ribosylamine  (cytosol)
   Genes: ALW85_RS03650

9. Phosphoribosylglycinamide synthase (PRAGSr), EC 6.3.4.13
   ATP + Glycine + 5-Phospho-beta-D-ribosylamine -> ADP + N1-(5-Phospho-D-ribosyl)glycinamide + H+ + Phosphate  (cytosol)
   Genes: ALW85_RS04585

10. Phosphoribosylglycinamide formyltransferase (GARFT), EC 2.1.2.2
   10-Formyltetrahydrofolate + N1-(5-Phospho-D-ribosyl)glycinamide <-> N2-Formyl-N1-(5-phospho-D-ribosyl)glycinamide + H+ + 5,6,7,8-Tetrahydrofolate  (cytosol)
   Genes: ALW85_RS00485

11. Phosphoribosylformylglycinamidine synthase (PRFGS), EC 6.3.5.3
   ATP + N2-Formyl-N1-(5-phospho-D-ribosyl)glycinamide + L-Glutamine + H2O -> ADP + 2-(Formamido)-N1-(5-phospho-D-ribosyl)acetamidine + L-Glutamate + H+ + Phosphate  (cytosol)
   Genes: ALW85_RS00110

12. Phosphoribosylaminoimidazole synthase (PRAIS), EC 6.3.3.1
   ATP + 2-(Formamido)-N1-(5-phospho-D-ribosyl)acetamidine -> ADP + 5-amino-1-(5-phospho-D-ribosyl)imidazole + 2 H+ + Phosphate  (cytosol)
   Genes: ALW85_RS00490

13. Phosphoribosylaminoimidazolecarboxamide formyltransferase (AICART), EC 2.1.2.3
   10-Formyltetrahydrofolate + 5-Amino-1-(5-Phospho-D-ribosyl)imidazole-4-carboxamide <-> 5-Formamido-1-(5-phospho-D-ribosyl)imidazole-4-carboxamide + 5,6,7,8-Tetrahydrofolate  (cytosol)
   Genes: ALW85_RS04580

14. IMP cyclohydrolase (IMPC), EC 2.1.2.3, 3.5.4.10
   H2O + IMP <-> 5-Formamido-1-(5-phospho-D-ribosyl)imidazole-4-carboxamide  (cytosol)
   Genes: ALW85_RS04580

15. IMP dehydrogenase (IMPD), EC 1.1.1.205
   H2O + IMP + NAD+ -> H+ + NADH + Xanthosine 5'-phosphate  (cytosol)
   Genes: ALW85_RS00525

16. GMP synthase (GMPS2), EC 6.3.5.2
   ATP + L-Glutamine + H2O + Xanthosine 5'-phosphate -> AMP + L-Glutamate + GMP + 2 H+ + Diphosphate  (cytosol)
   Genes: ALW85_RS00520

17. Guanylate kinase  GMPdATP (GK2), EC 2.7.4.8
   DATP + GMP <-> DADP + GDP  (cytosol)
   Genes: ALW85_RS11780

18. GMP synthase (GMPS), EC 6.3.5.2
   ATP + Ammonium + Xanthosine 5'-phosphate -> AMP + GMP + 2 H+ + Diphosphate  (cytosol)
   Genes: ALW85_RS00520

19. Orotidine-5'-phosphate decarboxylase (OMPDC), EC 4.1.1.23
   H+ + Orotidine 5'-phosphate -> CO2 + UMP  (cytosol)
   Genes: ALW85_RS10190

20. Phosphoribosylaminoimidazolesuccinocarboxamide synthase (PRASCSi), EC 6.3.2.6
   5-amino-1-(5-phospho-D-ribosyl)imidazole-4-carboxylate + L-Aspartate + ATP <-> (S)-2-[5-Amino-1-(5-phospho-D-ribosyl)imidazole-4-carboxamido]succinate + ADP + H+ + Phosphate  (cytosol)
   Genes: ALW85_RS04530

21. Adenylosuccinate lyase (ADSL2r), EC 4.3.2.2
   (S)-2-[5-Amino-1-(5-phospho-D-ribosyl)imidazole-4-carboxamido]succinate -> 5-Amino-1-(5-Phospho-D-ribosyl)imidazole-4-carboxamide + Fumarate  (cytosol)
   Genes: ALW85_RS10150

22. Phosphoribosylaminoimidazole carboxylase (mutase rxn) (AIRC3), EC 5.4.99.18
   5-amino-1-(5-phospho-D-ribosyl)imidazole-4-carboxylate <-> 5-phosphoribosyl-5-carboxyaminoimidazole  (cytosol)
   Genes: ALW85_RS04540

23. Dihydoorotic acid dehydrogenase (quinone8) (DHORD2)
   (S)-Dihydroorotate + Ubiquinone-8 -> Orotate + Ubiquinol-8  (cytosol)
   Genes: ALW85_RS11605